One subsystem of 23_shewanella_colwelliana_gca_001735525 (hariszaf/metabolic_toy_model), a genome-scale metabolic model of an organism or community that the file does not name: 23 reactions and 18 genes.
The model file names no subsystems; reactions are grouped by the subsystem or pathway that their identifiers have in BiGG, VMH, KEGG or MetaCyc, so a group may be only a fragment of its pathway.

1. (2S,3S)-3-hydroxy-2-methylbutanoyl-CoA:NAD+ oxidoreductase, EC 1.1.1.178, 1.1.1.35
   NAD + 2-methyl-3-hydroxy-butyryl-CoA ⇌ NADH + H+ + 2-Methylacetoacetyl-CoA  (cytosol)
   Genes: ENSB:B5rKP-BsdWb447X or ENSB:iabhzyHTdt323FA

2. acetyl-CoA:propanoyl-CoA 2-C-acetyltransferase, EC 2.3.1.16, 2.3.1.9
   Acetyl-CoA + Propionyl-CoA ⇌ CoA + 2-Methylacetoacetyl-CoA  (cytosol)
   Genes: ENSB:EOXYzEn_9fas8oV or ENSB:XYilUZ2Wxrtq5oI

3. 2-methylpropanoyl-CoA:enzyme N6-(dihydrolipoyl)lysine S-(2-methylpropanoyl)transferase, EC 2.3.1.168
   Dihydrolipoamide + Isobutyryl-CoA ⇌ CoA + S-(2-Methylpropionyl)-dihydrolipoamide  (cytosol)
   Genes: ENSB:N0WF5rkVLBC-Isr

4. rxn07431, EC 1.2.4.4
   Lipoamide + 2-Methyl-1-hydroxypropyl-TPP ⇌ TPP + S-(2-Methylpropionyl)-dihydrolipoamide  (cytosol)
   Genes: ENSB:cY6e6Nm3XGWeHnD and ENSB:XOIdaUATwbBod8W

5. rxn07434, EC 1.2.4.4
   TPP + H+ + 3MOP → CO2 + 2-Methyl-1-hydroxybutyl-TPP  (cytosol)
   Genes: ENSB:cY6e6Nm3XGWeHnD and ENSB:XOIdaUATwbBod8W

6. rxn07435, EC 1.2.4.4
   Lipoamide + 2-Methyl-1-hydroxybutyl-TPP ⇌ TPP + S-(2-Methylbutanoyl)-dihydrolipoamide-E  (cytosol)
   Genes: ENSB:cY6e6Nm3XGWeHnD and ENSB:XOIdaUATwbBod8W

7. rxn07433, EC 1.2.4.4
   Lipoamide + 3-Methyl-1-hydroxybutyl-TPP ⇌ TPP + S-(3-Methylbutanoyl)-dihydrolipoamide-E  (cytosol)
   Genes: ENSB:cY6e6Nm3XGWeHnD and ENSB:XOIdaUATwbBod8W

8. rxn07430, EC 1.2.4.4
   TPP + H+ + 3-Methyl-2-oxobutanoate → CO2 + 2-Methyl-1-hydroxypropyl-TPP  (cytosol)
   Genes: ENSB:cY6e6Nm3XGWeHnD and ENSB:XOIdaUATwbBod8W

9. rxn07432, EC 1.2.4.4
   TPP + H+ + 4MOP → CO2 + 3-Methyl-1-hydroxybutyl-TPP  (cytosol)
   Genes: ENSB:cY6e6Nm3XGWeHnD and ENSB:XOIdaUATwbBod8W

10. 3-methylbutanoyl-CoA:enzyme N6-(dihydrolipoyl)lysine S-(3-methylbutanoyl)transferase, EC 2.3.1.168
   Dihydrolipoamide + Isovaleryl-CoA ⇌ CoA + S-(3-Methylbutanoyl)-dihydrolipoamide-E  (cytosol)
   Genes: ENSB:N0WF5rkVLBC-Isr

11. (S)-2-methylbutanoyl-CoA:enzyme N6-(dihydrolipoyl)lysine S-(2-methylbutanoyl)transferase, EC 2.3.1.168
   Dihydrolipoamide + 2-Methylbutyryl-CoA ⇌ CoA + S-(2-Methylbutanoyl)-dihydrolipoamide-E  (cytosol)
   Genes: ENSB:N0WF5rkVLBC-Isr

12. (S)-3-Hydroxy-3-methylglutaryl-CoA hydro-lyase (trans-3-methylglutaconyl-CoA-forming), EC 4.2.1.18
   HMG-CoA ⇌ H2O + 3-Methylglutaconyl-CoA  (cytosol)
   Genes: ENSB:MzS97ZrubErcF5c

13. L-Isoleucine:2-oxoglutarate aminotransferase, EC 2.6.1.42
   2-Oxoglutarate + L-Isoleucine ⇌ L-Glutamate + 3MOP  (cytosol)
   Genes: ENSB:8tcjdnEvr_Hu1lj or ENSB:QQ24r0ZlnmFDuAs

14. L-Valine:2-oxoglutarate aminotransferase, EC 2.6.1.42, 2.6.1.6
   2-Oxoglutarate + L-Valine ⇌ L-Glutamate + 3-Methyl-2-oxobutanoate  (cytosol)
   Genes: ENSB:8tcjdnEvr_Hu1lj or ENSB:QQ24r0ZlnmFDuAs

15. L-Leucine:2-oxoglutarate aminotransferase, EC 2.6.1.42, 2.6.1.6, 2.6.1.67
   2-Oxoglutarate + L-Leucine ⇌ L-Glutamate + 4MOP  (cytosol)
   Genes: ENSB:8tcjdnEvr_Hu1lj or ENSB:QQ24r0ZlnmFDuAs

16. L-leucine:NAD+ oxidoreductase(deaminating), EC 1.4.1.9
   H2O + NAD + L-Leucine ⇌ NADH + NH3 + H+ + 4MOP  (cytosol)
   Genes: ENSB:uVP3AmJD99-dp79

17. L-Valine:NAD+ oxidoreductase(deaminating), EC 1.4.1.-, 1.4.1.23, 1.4.1.9
   H2O + NAD + L-Valine ⇌ NADH + NH3 + H+ + 3-Methyl-2-oxobutanoate  (cytosol)
   Genes: ENSB:uVP3AmJD99-dp79

18. (S)-3-Hydroxyisobutyryl-CoA hydro-lyase, EC 4.2.1.17
   H2O + Methacrylyl-CoA ⇌ (S)-3-Hydroxyisobutyryl-CoA  (cytosol)
   Genes: ENSB:hZPUQnIKNmy8PcX or ENSB:JoNxtqFetIiQ4CG or ENSB:B5rKP-BsdWb447X or ENSB:iabhzyHTdt323FA

19. (S)-3-Hydroxyisobutyryl-CoA hydrolase, EC 3.1.2.4
   H2O + (S)-3-Hydroxyisobutyryl-CoA → CoA + H+ + 3-Hydroxyisobutyrate  (cytosol)
   Genes: ENSB:JdNmXCLEswDjjaG

20. (2S,3S)-3-Hydroxy-2-methylbutanoyl-CoA hydro-liase, EC 4.2.1.17
   2-methyl-3-hydroxy-butyryl-CoA ⇌ H2O + Tiglyl-CoA  (cytosol)
   Genes: ENSB:hZPUQnIKNmy8PcX or ENSB:JoNxtqFetIiQ4CG or ENSB:B5rKP-BsdWb447X or ENSB:iabhzyHTdt323FA

21. 3-Methylbutanoyl-CoA:(acceptor) 2,3-oxidoreductase, EC 1.3.8.4, 1.3.99.10, 1.3.99.3
   FADH2 + Dimethylacryloyl-CoA → FAD + H+ + Isovaleryl-CoA  (cytosol)
   Genes: ENSB:ttZGTWtgbJJwW-K

22. L-Alanine:3-oxopropanoate aminotransferase, EC 2.6.1.18
   L-Alanine + 3-Oxo-2-methylpropanoate ⇌ Pyruvate + L-3-Amino-isobutyrate  (cytosol)
   Genes: ENSB:KI8mXhjtg5MGOGj

23. 3-Methylcrotonoyl-CoA:carbon-dioxide ligase (ADP-forming), EC 6.4.1.4
   ATP + H2CO3 + Dimethylacryloyl-CoA → ADP + Phosphate + H+ + 3-Methylglutaconyl-CoA  (cytosol)
   Genes: ENSB:cLpq47HT_7yQWGR or ENSB:0ACZnVJMqHRZy4z

Subsystem: Valine, leucine and isoleucine degradation